Lysine biosynthesis - Chromobacterium sp. Rain0013
KEGG pathway chru00300
Organism: Chromobacterium sp. Rain0013 (Prokaryotes > Bacteria > Betaproteobacteria > Chromobacterium)
Projected from a reference pathway through KEGG orthologs, so not all of it need apply to this organism.
Only part of this genome's gene assignments is listed here.
Class: Metabolism > Amino acid metabolism

## Reactions
  2-Oxoadipate <=> L-2-Aminoadipate. L-2-Aminoadipate + 2-Oxoglutarate <=> 2-Oxoadipate + L-Glutamate (R01939, EC 2.6.1.39). Catalysed by 2-aminoadipate transaminase: DXT74_09450.
  L-Aspartate => 4-Phospho-L-aspartate. ATP + L-Aspartate <=> ADP + 4-Phospho-L-aspartate (R00480, EC 2.7.2.4). Catalysed by aspartate kinase: DXT74_07300.
  2,3,4,5-Tetrahydrodipicolinate => N-Succinyl-2-L-amino-6-oxoheptanedioate. Succinyl-CoA + 2,3,4,5-Tetrahydrodipicolinate + H2O <=> CoA + N-Succinyl-2-L-amino-6-oxoheptanedioate (R04365, EC 2.3.1.117). Catalysed by 2,3,4,5-tetrahydropyridine-2,6-dicarboxylate N-succinyltransferase: dapD (DXT74_04350).
  meso-2,6-Diaminoheptanedioate => UDP-N-acetylmuramoyl-L-alanyl-gamma-D-glutamyl-meso-2,6-diaminopimelate. ATP + UDP-N-acetylmuramoyl-L-alanyl-D-glutamate + meso-2,6-Diaminoheptanedioate <=> ADP + Orthophosphate + UDP-N-acetylmuramoyl-L-alanyl-gamma-D-glutamyl-meso-2,6-diaminopimelate (R02788, EC 6.3.2.13). Catalysed by UDP-N-acetylmuramoyl-L-alanyl-D-glutamate--2,6-diaminopimelate ligase: DXT74_01285.
  UDP-N-acetylmuramoyl-L-alanyl-gamma-D-glutamyl-meso-2,6-diaminopimelate => UDP-N-acetylmuramoyl-L-alanyl-D-glutamyl-6-carboxy-L-lysyl-D-alanyl-D-alanine. ATP + UDP-N-acetylmuramoyl-L-alanyl-gamma-D-glutamyl-meso-2,6-diaminopimelate + D-Alanyl-D-alanine <=> ADP + Orthophosphate + UDP-N-acetylmuramoyl-L-alanyl-D-glutamyl-6-carboxy-L-lysyl-D-alanyl-D-alanine (R04617, EC 6.3.2.10). Catalysed by UDP-N-acetylmuramoyl-tripeptide--D-alanyl-D-alanine ligase: DXT74_01280.

## Modules complete in this genome
  Lysine biosynthesis, succinyl-DAP pathway, aspartate => lysine (M00016)
